AGORA2 Acinetobacter baumannii TYTH 1: Vitamin B2 metabolism
Organism: Acinetobacter baumannii TYTH 1
13 reactions and 13 genes.

reaction | equation | compartment | EC | gene rule | PMID
3,4-Dihydroxy-2-butanone-4-phosphate synthase | D-ribulose 5-phosphate(2-) -> 3,4-dihydroxy-2-butanone 4-phosphate + Formate + H+ | cytosol | 4.1.99.12 | 1100841.3."1042_6.peg or 1100841.3.134_6".peg | -
riboflavin synthase | 4-(1-D-Ribitylamino)-5-aminouracil + 3,4-dihydroxy-2-butanone 4-phosphate -> 6,7-Dimethyl-8-(1-D-ribityl)lumazine + 2 H2O + phosphate | cytosol | 2.5.1.9 | 1100841.3.135_8.peg | -
riboflavin synthase | 2 6,7-Dimethyl-8-(1-D-ribityl)lumazine -> 4-(1-D-Ribitylamino)-5-aminouracil + Riboflavin | cytosol | 2.5.1.9 | 1100841.3.502_10.peg | -
Riboflavin Kinase | ATP + Riboflavin -> ADP + FMN + H+ | cytosol | 2.7.1.26 | 1100841.3.261_17_19.peg | -
FMN Adenylyltransferase | ATP + FMN + H+ -> FAD + Diphosphate | cytosol | 2.7.7.2 | 1100841.3.261_17_19.peg | -
FMN reductase | FMN + H+ + NADH -> Reduced FMN + NAD+ | cytosol | 1.5.1.29 | M3Q_RS00195 | -
diaminohydroxyphosphoribosylaminopryrimidine deaminase (25drapp) | 2,5-Diamino-6-(ribosylamino)-4-(3H)-pyrimidinone 5-phosphate + H2O + H+ -> 5-Amino-6-(5-phosphoribosylamino)uracil + Ammonium | cytosol | 3.5.4.26 | 1100841.3.500_2_5.peg | -
5-amino-6-(5-phosphoribosylamino)uracil reductase | 5-Amino-6-(5-phosphoribosylamino)uracil + H+ + NADPH -> 5-Amino-6-(5-phosphoribitylamino)uracil + NADP+ | cytosol | 1.1.1.193 | 1100841.3.500_2_5.peg | -
pyrimidine phosphatase | 5-Amino-6-(5-phosphoribitylamino)uracil + H2O -> 4-(1-D-Ribitylamino)-5-aminouracil + phosphate | cytosol | 3.1.3.- | - | -
GTP cyclohydrolase II | GTP + 3 H2O -> 2,5-Diamino-6-hydroxy-4-(5-phosphoribosylamino)-pyrimidine + Formate + 2 H+ + Diphosphate | cytosol | 3.5.4.25 | 1100841.3."134_6.peg or 1100841.3.3586".peg | -
diaminohydroxyphosphoribosylaminopyrimidine deaminase | 2,5-Diamino-6-hydroxy-4-(5-phosphoribosylamino)-pyrimidine + H2O + H+ -> 5-Amino-6-(5-phosphoribosylamino)uracil + Ammonium | cytosol | 3.5.4.26 | M3Q_RS02460 and M3Q_RS02460 | -
GTP diphosphokinase | ATP + GTP -> AMP + Guanosine 3-diphosphate 5-triphosphate + H+ | cytosol | 2.7.6.5 | M3Q_RS04195 or M3Q_RS18285 | -
5-Nucleotidase (dTMP) | H2O + NMN -> phosphate + N-Ribosylnicotinamide | cytosol | 3.1.3.35, 3.1.3.5, 3.1.3.89 | M3Q_RS10870 | -